Cardiolipin Biosynthesis CL(18:4(6Z,9Z,12Z,15Z)/16:0/20:2(11Z,14Z)/20:3(11Z,14Z,17Z)) (SMP0219152)

Organism: Homo sapiens
Category: Metabolite Pathway / Metabolic

Description:
Cardiolipin (CL) is an important component of the inner mitochondrial membrane where it constitutes about 20% of the total lipid composition. It is essential for the optimal function of numerous enzymes that are involved in mitochondrial energy metabolism (Wikipedia). Cardiolipin biosynthesis occurs mainly in the mitochondria, but there also exists an alternative synthesis route for CDP-diacylglycerol that takes place in the endoplasmic reticulum. This second route may supplement this pathway. All membrane-localized enzymes are coloured dark green in the image. First, dihydroxyacetone phosphate (or glycerone phosphate) from glycolysis is used by the cytosolic enzyme glycerol-3-phosphate dehydrogenase [NAD(+)] to synthesize sn-glycerol 3-phosphate. Second, the mitochondrial outer membrane enzyme glycerol-3-phosphate acyltransferase esterifies an acyl-group to the sn-1 position of sn-glycerol 3-phosphate to form 1-acyl-sn-glycerol 3-phosphate (lysophosphatidic acid or LPA). Third, the enzyme 1-acyl-sn-glycerol-3-phosphate acyltransferase converts LPA into phosphatidic acid (PA or 1,2-diacyl-sn-glycerol 3-phosphate) by esterifying an acyl-group to the sn-2 position of the glycerol backbone. PA is then transferred to the inner mitochondrial membrane to continue cardiolipin synthesis. Fourth, magnesium-dependent phosphatidate cytidylyltransferase catalyzes the conversion of PA into CDP-diacylglycerol. Fifth, CDP-diacylglycerol--glycerol-3-phosphate 3-phosphatidyltransferase synthesizes phosphatidylglycerophosphate (PGP). Sixth, phosphatidylglycerophosphatase and protein-tyrosine phosphatase dephosphorylates PGP to form phosphatidylglycerol (PG). Last, cardiolipin synthase catalyzes the synthesis of cardiolipin by transferring a phosphatidyl group from a second CDP-diacylglycerol to PG. It requires a divalent metal cation cofactor.

Reactions among these elements:
1. Dihydroxyacetone phosphate + NADH => Glycerol 3-phosphate + NAD; catalysed by Glycerol-3-phosphate dehydrogenase [NAD(+)], cytoplasmic (GPD1)
2. Stearidonoyl-CoA + Glycerol 3-phosphate => Coenzyme A + LysoPA(18:4(6Z,9Z,12Z,15Z)/0:0); catalysed by Glycerol-3-phosphate acyltransferase (GPAM)

Proteins:
Glycerol-3-phosphate dehydrogenase [NAD(+)], cytoplasmic (GPD1, P21695); 1-Acyl-sn-glycerol-3-phosphate acyltransferase epsilon (AGPAT5, Q9NUQ2); Phosphatidate cytidylyltransferase 2 (CDS2, O95674); CDP-diacylglycerol--glycerol-3-phosphate 3-phosphatidyltransferase, mitochondrial (PGS1, Q32NB8); Phosphatidylglycerophosphatase and protein-tyrosine phosphatase 1 (PTPMT1, Q8WUK0); Cardiolipin synthase (CRLS1, Q9UJA2); Glycerol-3-phosphate acyltransferase

Genes in the diagram:
GPAM

Metabolites:
Coenzyme A; Cytidine monophosphate; Cytidine triphosphate; Dihydroxyacetone phosphate; Glycerol 3-phosphate; Hydrogen Ion; LysoPA(18:4(6Z,9Z,12Z,15Z)/0:0); NAD; NADH; PA(18:4(6Z,9Z,12Z,15Z)/16:0); PG(16:0/16:0); Phosphate; Pyrophosphate; Stearidonoyl-CoA; Water

References:
PMID 16678169, PMID 21173190, PMID 22409430, PMID 18238778, PMID 24549054, PMID 7772607, PMID 14702039, PMID 17974005